One subsystem of KBase model GCF_000626675.1, a genome-scale metabolic model of Corynebacterium glyciniphilum AJ 3170: 13 reactions and 36 genes.
The model file names no subsystems; reactions are grouped by the subsystem or pathway that their identifiers have in BiGG, VMH, KEGG or MetaCyc, so a group may be only a fragment of its pathway.

reaction | equation | compartment | EC | gene rule | PMID
biotin-carboxyl-carrier-protein:carbon-dioxide ligase (ADP-forming) | ATP + H2CO3 + Holo-[carboxylase] <-> ADP + Phosphate + H+ + Carboxybiotin-carboxyl-carrier protein | cytosol | 6.3.4.14 | CGLY_RS04420 and CGLY_RS12995 and CGLY_RS10625 and CGLY_RS02505 | -
(3R)-3-Hydroxypalmitoyl-[acyl-carrier-protein]:NADP+ oxidoreductase | NADP + R-3-hydroxypalmitoyl-acyl-carrierprotein- <-> NADPH + 3-oxohexadecanoyl-acp | cytosol | 1.1.1.100, 2.3.1.85, 2.3.1.86 | CGLY_RS05725 and CGLY_RS09435 and CGLY_RS01610 and CGLY_RS15975 and CGLY_RS06970 and CGLY_RS11155 and CGLY_RS14580 and CGLY_RS02325 and CGLY_RS10810 and CGLY_RS01605 and CGLY_RS01900 and CGLY_RS15385 and CGLY_RS11295 and CGLY_RS14205 and CGLY_RS01870 and CGLY_RS10885 | -
(3R)-3-Hydroxydodecanoyl-[acyl-carrier-protein]:NADP+ oxidoreductase | NADP + D-3-Hydroxydodecanoyl-[acp] <-> NADPH + 3-oxododecanoyl-acp | cytosol | 1.1.1.100, 2.3.1.85, 2.3.1.86 | CGLY_RS05725 and CGLY_RS09435 and CGLY_RS01610 and CGLY_RS15975 and CGLY_RS06970 and CGLY_RS11155 and CGLY_RS14580 and CGLY_RS10810 and CGLY_RS01605 and CGLY_RS01900 and CGLY_RS15385 and CGLY_RS10885 and CGLY_RS11295 and CGLY_RS14205 and CGLY_RS01870 and CGLY_RS02325 | -
(3R)-3-Hydroxydecanoyl-[acyl-carrier-protein]:NADP+ oxidoreductase | NADP + (R)-3-Hydroxydecanoyl-[acyl-carrier protein] <-> NADPH + H+ + 3-oxodecanoyl-acp | cytosol | 1.1.1.100, 2.3.1.85, 2.3.1.86 | CGLY_RS05725 and CGLY_RS09435 and CGLY_RS01610 and CGLY_RS15975 and CGLY_RS06970 and CGLY_RS11155 and CGLY_RS14580 and CGLY_RS01900 and CGLY_RS01605 and CGLY_RS10810 and CGLY_RS15385 and CGLY_RS10885 and CGLY_RS11295 and CGLY_RS14205 and CGLY_RS01870 and CGLY_RS02325 | -
(3R)-3-Hydroxyhexanoyl-[acyl-carrier-protein]:NADP+ oxidoreductase | NADP + D-3-Hydroxyhexanoyl-[acp] <-> NADPH + 3-Oxohexanoyl-[acp] | cytosol | 1.1.1.100, 2.3.1.85, 2.3.1.86 | CGLY_RS05725 and CGLY_RS09435 and CGLY_RS01610 and CGLY_RS15975 and CGLY_RS06970 and CGLY_RS11155 and CGLY_RS14580 and CGLY_RS01900 and CGLY_RS01605 and CGLY_RS02325 and CGLY_RS10810 and CGLY_RS15385 and CGLY_RS11295 and CGLY_RS14205 and CGLY_RS01870 and CGLY_RS10885 | -
fatty-acid--CoA ligase (hexadecenoate), peroxisomal | ATP + CoA + hexadecenoate -> PPi + AMP + Hexadecenoyl-CoA | cytosol | - | CGLY_RS14360 and CGLY_RS13670 and CGLY_RS15980 and CGLY_RS15210 and CGLY_RS03080 and CGLY_RS03600 and CGLY_RS14220 and CGLY_RS12475 and CGLY_RS05030 and CGLY_RS00295 and CGLY_RS15315 and CGLY_RS10375 and CGLY_RS03085 and CGLY_RS11245 and CGLY_RS11270 and CGLY_RS12555 | -
(3R)-3-Hydroxybutanoyl-[acyl-carrier protein]:NADP+ oxidoreductase | NADP + (R)-3-Hydroxybutanoyl-[acyl-carrier protein] <-> NADPH + Acetoacetyl-ACP | cytosol | 1.1.1.100, 2.3.1.85, 2.3.1.86 | CGLY_RS09435 and CGLY_RS01610 and CGLY_RS15975 and CGLY_RS06970 and CGLY_RS11155 and CGLY_RS14580 and CGLY_RS01900 and CGLY_RS01605 and CGLY_RS10810 and CGLY_RS02325 and CGLY_RS15385 and CGLY_RS10885 and CGLY_RS11295 and CGLY_RS14205 and CGLY_RS01870 and CGLY_RS05725 | -
FabH | CoA + CO2 + Acetoacetyl-ACP -> Acetyl-CoA + Malonyl-acyl-carrierprotein- | cytosol | 2.3.1.180 | - | -
dodecanoyl-[acyl-carrier-protein]:malonyl-[acyl-carrier-protein] C-acyltransferase (decarboxylating) | Dodecanoyl-ACP + Malonyl-acyl-carrierprotein- -> CO2 + 3-oxotetradecanoyl-acp + ACP | cytosol | 2.3.1.179, 2.3.1.180, 2.3.1.41 | - | -
(3R)-3-Hydroxytetradecanoyl-[acyl-carrier-protein]:NADP+ oxidoreductase | NADP + HMA <-> NADPH + 3-oxotetradecanoyl-acp | cytosol | 1.1.1.100, 2.3.1.85, 2.3.1.86 | CGLY_RS05725 and CGLY_RS09435 and CGLY_RS01610 and CGLY_RS15975 and CGLY_RS06970 and CGLY_RS11155 and CGLY_RS14580 and CGLY_RS10810 and CGLY_RS01605 and CGLY_RS01900 and CGLY_RS15385 and CGLY_RS10885 and CGLY_RS11295 and CGLY_RS14205 and CGLY_RS01870 and CGLY_RS02325 | -
fatty-acyl-ACP synthase (n-C14:0ACP), mitochondrial | H2O + 2 NADP + CO2 + Myristoyl-ACP + ACP -> 2 NADPH + 2 H+ + Dodecanoyl-ACP + Malonyl-acyl-carrierprotein- | cytosol | - | - | -
Palmitate:CoA ligase (AMP-forming) | ATP + CoA + Palmitate -> PPi + AMP + H+ + Palmitoyl-CoA | cytosol | 6.2.1.3 | CGLY_RS14360 and CGLY_RS13670 and CGLY_RS15980 and CGLY_RS15210 and CGLY_RS03080 and CGLY_RS03600 and CGLY_RS14220 and CGLY_RS12475 and CGLY_RS05030 and CGLY_RS00295 and CGLY_RS15315 and CGLY_RS10375 and CGLY_RS03085 and CGLY_RS11245 and CGLY_RS11270 and CGLY_RS12555 | -
(3R)-3-Hydroxyoctanoyl-[acyl-carrier-protein]:NADP+ oxidoreductase | NADP + (R)-3-Hydroxyoctanoyl-[acyl-carrier protein] <-> NADPH + H+ + 3-oxooctanoyl-acp | cytosol | 1.1.1.100, 2.3.1.85, 2.3.1.86 | CGLY_RS09435 and CGLY_RS01610 and CGLY_RS15975 and CGLY_RS06970 and CGLY_RS11155 and CGLY_RS14580 and CGLY_RS01900 and CGLY_RS01605 and CGLY_RS10810 and CGLY_RS02325 and CGLY_RS15385 and CGLY_RS10885 and CGLY_RS11295 and CGLY_RS14205 and CGLY_RS01870 and CGLY_RS05725 | -

Genes: CGLY_RS04420, CGLY_RS12995, CGLY_RS10625, CGLY_RS02505, CGLY_RS05725, CGLY_RS09435, CGLY_RS01610, CGLY_RS15975, CGLY_RS06970, CGLY_RS11155, CGLY_RS14580, CGLY_RS02325, CGLY_RS10810, CGLY_RS01605, CGLY_RS01900, CGLY_RS15385, CGLY_RS11295, CGLY_RS14205, CGLY_RS01870, CGLY_RS10885, CGLY_RS14360, CGLY_RS13670, CGLY_RS15980, CGLY_RS15210, CGLY_RS03080, CGLY_RS03600, CGLY_RS14220, CGLY_RS12475, CGLY_RS05030, CGLY_RS00295, CGLY_RS15315, CGLY_RS10375, CGLY_RS03085, CGLY_RS11245, CGLY_RS11270, CGLY_RS12555

Subsystem: Fatty acid biosynthesis